One subsystem of The Consensus Genome-Scale Metabolic Model of Yeast (hongzhonglu/digital_cell_course), a genome-scale metabolic model of Saccharomyces cerevisiae S288C: 34 reactions.

- ergosterol [cytoplasm] <-> ergosterol [lipid particle]. ergosterol transport, no gene assigned. MetaNetX MNXR97950.
- H+ [cytoplasm] <-> H+ [lipid particle]. H+ diffusion, no gene assigned. MetaNetX MNXR100765.
- coenzyme A [cytoplasm] <-> coenzyme A [lipid particle]. coenzyme A: cytoplasm to LP, no gene assigned. PMID 22672422. KEGG R00197; MetaNetX MNXR138960. MetaNetX ID curated (PR #220)
- palmitate [cytoplasm] <-> palmitate [lipid particle]. hexadecanoate (n-C16:0) transport, cytoplasm-lipid particle, no gene assigned. MetaNetX MNXR99101.
- palmitoleate [cytoplasm] <-> palmitoleate [lipid particle]. hexadecenoate (n-C16:1) transport, cytoplasm-lipid particle, no gene assigned.
- stearate [cytoplasm] <-> stearate [lipid particle]. octadecanoate (n-C18:0) transport, cytoplasm-lipid particle, no gene assigned. MetaNetX MNXR99109.
- oleate [cytoplasm] <-> oleate [lipid particle]. octadecenoate (n-C18:1) transport, cytoplasm-lipid particle, no gene assigned. MetaNetX MNXR99110.
- lauroyl-CoA [cytoplasm] <-> lauroyl-CoA [lipid particle]. lauroyl-CoA transport, cytoplasm-lipid particle, no gene assigned.
- myristoyl-CoA [cytoplasm] <-> myristoyl-CoA [lipid particle]. myristoyl-CoA transport, cytoplasm-lipid particle, no gene assigned.
- palmitoyl-CoA [cytoplasm] <-> palmitoyl-CoA [lipid particle]. palmitoyl-CoA transport, cytoplasm-lipid particle, no gene assigned. MetaNetX MNXR103046.
- palmitoleoyl-CoA(4-) [cytoplasm] <-> palmitoleoyl-CoA(4-) [lipid particle]. palmitoleoyl-CoA transport, cytoplasm-lipid particle, no gene assigned.
- stearoyl-CoA [cytoplasm] <-> stearoyl-CoA [lipid particle]. stearoyl-CoA transport, cytoplasm-lipid particle, no gene assigned. MetaNetX MNXR104598.
- oleoyl-CoA [cytoplasm] <-> oleoyl-CoA [lipid particle]. oleoyl-CoA transport, cytoplasm-lipid particle, no gene assigned. MetaNetX MNXR128426.
- glycerol 3-phosphate [cytoplasm] <-> glycerol 3-phosphate [lipid particle]. glycerol 3-phosphate transport, cytoplasm-lipid particle, no gene assigned. MetaNetX MNXR100308.
- dihydroxyacetone phosphate [cytoplasm] <-> dihydroxyacetone phosphate [lipid particle]. dihydroxyacetone phosphate transport, cytoplasm-lipid particle, no gene assigned. MetaNetX MNXR97366.
- NADPH [cytoplasm] <-> NADPH [lipid particle]. NADPH transport, cytoplasm-lipid particle, no gene assigned. MetaNetX MNXR101894.
- NADP(+) [cytoplasm] <-> NADP(+) [lipid particle]. NADP(+) transport, cytoplasm-lipid particle, no gene assigned. MetaNetX MNXR101896.
- ATP [cytoplasm] <-> ATP [lipid particle]. ATP transport, cytoplasm-lipid particle, no gene assigned. MetaNetX MNXR96140.
- AMP [cytoplasm] <-> AMP [lipid particle]. AMP transport, cytoplasm-lipid particle, no gene assigned. MetaNetX MNXR95830.
- diphosphate [cytoplasm] <-> diphosphate [lipid particle]. diphosphate transport, cytoplasm-lipid particle, no gene assigned. MetaNetX MNXR103112.
- diglyceride (1-16:0, 2-16:1) [cytoplasm] <-> diglyceride (1-16:0, 2-16:1) [lipid particle]. diglyceride (1-16:0, 2-16:1) transport, cytoplasm-lipid particle, no gene assigned.
- diglyceride (1-16:1, 2-16:1) [cytoplasm] <-> diglyceride (1-16:1, 2-16:1) [lipid particle]. diglyceride (1-16:1, 2-16:1) transport, cytoplasm-lipid particle, no gene assigned.
- diglyceride (1-18:0, 2-16:1) [cytoplasm] <-> diglyceride (1-18:0, 2-16:1) [lipid particle]. diglyceride (1-18:0, 2-16:1) transport, cytoplasm-lipid particle, no gene assigned.
- diglyceride (1-18:1, 2-16:1) [cytoplasm] <-> diglyceride (1-18:1, 2-16:1) [lipid particle]. diglyceride (1-18:1, 2-16:1) transport, cytoplasm-lipid particle, no gene assigned.
- diglyceride (1-16:0, 2-18:1) [cytoplasm] <-> diglyceride (1-16:0, 2-18:1) [lipid particle]. diglyceride (1-16:0, 2-18:1) transport, cytoplasm-lipid particle, no gene assigned.
- diglyceride (1-16:1, 2-18:1) [cytoplasm] <-> diglyceride (1-16:1, 2-18:1) [lipid particle]. diglyceride (1-16:1, 2-18:1) transport, cytoplasm-lipid particle, no gene assigned.
- diglyceride (1-18:0, 2-18:1) [cytoplasm] <-> diglyceride (1-18:0, 2-18:1) [lipid particle]. diglyceride (1-18:0, 2-18:1) transport, cytoplasm-lipid particle, no gene assigned.
- diglyceride (1-18:1, 2-18:1) [cytoplasm] <-> diglyceride (1-18:1, 2-18:1) [lipid particle]. diglyceride (1-18:1, 2-18:1) transport, cytoplasm-lipid particle, no gene assigned.
- H2O [cytoplasm] <-> H2O [lipid particle]. H2O transport, cytoplasm-lipid particle, no gene assigned. MetaNetX MNXR98641.
- glycerol [lipid particle] <-> glycerol [cytoplasm]. glycerol transport, lipid particle-cytoplasm, no gene assigned. MetaNetX MNXR100343.
- docosanoyl-CoA [lipid particle] <-> docosanoyl-CoA [cytoplasm]. docosanoyl-CoA transport, lipid particle-cytoplasm, no gene assigned.
- tetracosanoyl-CoA [lipid particle] <-> tetracosanoyl-CoA [cytoplasm]. tetracosanoyl-CoA transport, lipid particle-cytoplasm, no gene assigned. MetaNetX MNXR137463.
- hexacosanoyl-CoA [lipid particle] <-> hexacosanoyl-CoA [cytoplasm]. hexacosanoyl-CoA transport, lipid particle-cytoplasm, no gene assigned. MetaNetX MNXR124347.
- farnesyl diphosphate [cytoplasm] <-> farnesyl diphosphate [lipid particle]. farnesyl diphosphate transport, no gene assigned. MetaNetX MNXR99646. added after Gapfilling (PR #185); seed:rxn13290; unknown transporter

Subsystem: Transport [c, lp]